One subsystem of TparvaMuguga (maureencarey/paradigm), a genome-scale metabolic model of an organism or community that the file does not name: 5 reactions and 4 genes.
The model file names no subsystems; reactions are grouped by the subsystem or pathway that their identifiers have in BiGG, VMH, KEGG or MetaCyc, so a group may be only a fragment of its pathway.

1. Sulfate adenylyltransferase, EC 2.7.7.4
   ATP + H+ + Sulfate → Adenosine 5'-phosphosulfate + Diphosphate  (cytosol)
   Genes: TP01_0726-t26_1-p1 or TP02_0181-t26_1-p1

2. Adenylate kinase
   CMP + CTP → 2 CDP  (cytosol)
   Genes: TP01_0633-t26_1-p1

3. Nucleoside-diphosphate kinase (ATP dIDP), EC 2.7.4.6
   ATP + DIDP; 2'-deoxyinosine-5'-diphosphate(3-) → ADP + DITP(4-)  (cytosol)
   Genes: TP02_0422-t26_1-p1

4. Adenylate kinase
   CTP + DCMP → CDP + DCDP  (cytosol)
   Genes: TP01_0633-t26_1-p1

5. Dinucleosidetriphosphatase, EC 3.6.1.29
   P1,P3-Bis(5'-adenosyl) triphosphate + H2O → ADP + AMP + 2 H+  (cytosol)

Genes: TP01_0726-t26_1-p1, TP02_0181-t26_1-p1, TP01_0633-t26_1-p1, TP02_0422-t26_1-p1

Subsystem: Nucleotides